Unassigned in an organism or community that the file does not name
Subsystem of target_model_Cluster16_t1pks_otherks_t2pks (kaist-sbml/gem), a genome-scale metabolic model of an organism or community that the file does not name. It holds 13 reactions and 51 genes.

1. Trans-aconitate methyltransferase, EC 2.1.1.144
   trans-Aconitate + S-Adenosyl-L-methionine => S-Adenosyl-L-homocysteine + E-3-carboxy-2-pentenedioate 6-methyl ester  (cytoplasm)
   Genes: SAP1_RS18510

2. catalase, EC 1.11.1.21, 1.11.1.6
   2 Hydrogen peroxide => 2 H2O + O2  (cytoplasm)
   Genes: SAP1_RS02240 or SAP1_RS16755 or SAP1_RS10695 or SAP1_RS15895 or (SAP1_RS02240 and SAP1_RS16755 and SAP1_RS10695 and SAP1_RS15895 and SAP1_RS28975 and SAP1_RS29325) or SAP1_RS02240 or SAP1_RS16755 or SAP1_RS10695 or SAP1_RS15895

3. crotonyl-CoA carboxylase/reductase
   Crotonoyl-CoA + CO2 + NADPH => NADP+ + (2S)-ethylmalonyl-CoA  (cytoplasm)
   Genes: SAP1_RS15065 or SAP1_RS02590 or SAP1_RS10105

4. ethylmalonyl-CoA epimerase
   (2S)-ethylmalonyl-CoA <=> (2R)-ethylmalonyl-CoA  (cytoplasm)
   Genes: SAP1_RS14900

5. (2R)-ethylmalonyl-CoA CoA-carbonylmutase
   (2R)-ethylmalonyl-CoA <=> (2S)-methylsuccinyl-CoA  (cytoplasm)
   Genes: SAP1_RS10765 or SAP1_RS15145 or SAP1_RS10110 or SAP1_RS17555 or SAP1_RS14775

6. choline dehydrogenase, EC 1.1.1, 1.1.1.1
   Choline + NAD+ => Betaine aldehyde + NADH + H+  (cytoplasm)
   Genes: SAP1_RS17820 or SAP1_RS35775 or SAP1_RS08620

7. betaine-aldehyde dehydrogenase, EC 1.2.1.8
   H2O + Betaine aldehyde + NAD+ => Glycine betaine + 2 H+ + NADH  (cytoplasm)
   Genes: SAP1_RS17825 or SAP1_RS33980 or SAP1_RS06455 or SAP1_RS13545 or SAP1_RS13635 or SAP1_RS27635 or SAP1_RS35785 or SAP1_RS30250 or SAP1_RS04430 or SAP1_RS24095 or SAP1_RS14230 or SAP1_RS17380 or SAP1_RS08625 or SAP1_RS19705 or SAP1_RS36740 or SAP1_RS13490 or SAP1_RS34645 or SAP1_RS36865 or SAP1_RS25945 or SAP1_RS36965

8. betaine-aldehyde dehydrogenase, EC 1.2.1.8
   Betaine aldehyde + NADP+ + H2O => Glycine betaine + 2 H+ + NADPH  (cytoplasm)
   Genes: SAP1_RS17825 or SAP1_RS33980 or SAP1_RS06455 or SAP1_RS13545 or SAP1_RS13635 or SAP1_RS27635 or SAP1_RS35785 or SAP1_RS30250 or SAP1_RS04430 or SAP1_RS24095 or SAP1_RS14230 or SAP1_RS17380 or SAP1_RS08625 or SAP1_RS19705 or SAP1_RS36740 or SAP1_RS13490 or SAP1_RS34645 or SAP1_RS36865 or SAP1_RS25945 or SAP1_RS36965

9. glutathione peridoxase, EC 1.11.1.9
   2 Reduced glutathione + Hydrogen peroxide => Oxidized glutathione + 2 H2O  (cytoplasm)
   Genes: SAP1_RS19605

10. HCO3 equilibration reaction, EC 4.2.1.1
   CO2 + H2O <=> Bicarbonate + H+  (cytoplasm)
   Genes: SAP1_RS31555 or SCO3721 or SAP1_RS11630 or SAP1_RS29265

11. superoxide dismutase, EC 1.15.1.1
   2 H+ + 2 Superoxide anion => Hydrogen peroxide + O2  (cytoplasm)
   Genes: SAP1_RS28005 or SAP1_RS15580

12. hydrogen peroxide reductase (thioredoxin), EC 1.11.1.15, 1.11.1.16
   Reduced thioredoxin + Hydrogen peroxide => Oxidized thioredoxin + 2 H2O  (cytoplasm)
   Genes: SAP1_RS26780 or SAP1_RS22335 or SAP1_RS14660 or SAP1_RS22335 or SAP1_RS14660

13. uricase, EC 1.7.3.3
   2 H2O + Urate + O2 => CO2 + Allantoin + Hydrogen peroxide  (cytoplasm)
   Genes: SAP1_RS10660 and SAP1_RS10655